# Metabolic pathways - Bacillus bombysepticus (part 7 of 8)
KEGG pathway bby01100
Organism: Bacillus bombysepticus (Prokaryotes > Bacteria > Bacilli > Bacillus)
The steps and any description are KEGG's general ones. This genome's genes are matched to them by orthology.

Further reactions:
  UMP <=> Uridine. dGTP + Uridine <=> dGDP + UMP (R01880). Catalysed by uridine kinase: CY96_11530, CY96_13795, CY96_14090, CY96_14770, CY96_21080.
  UMP <=> Uridine. dTTP + Uridine <=> dTDP + UMP (R02097). Catalysed by uridine kinase: CY96_11530, CY96_13795, CY96_14090, CY96_14770, CY96_21080.
  UMP <=> Uridine. dCTP + Uridine <=> dCDP + UMP (R02327). Catalysed by uridine kinase: CY96_11530, CY96_13795, CY96_14090, CY96_14770, CY96_21080.
  UMP <=> Uridine. dUTP + Uridine <=> dUDP + UMP (R02332). Catalysed by uridine kinase: CY96_11530, CY96_13795, CY96_14090, CY96_14770, CY96_21080.
  Thiamin diphosphate <=> Thiamin monophosphate. Thiamin diphosphate + H2O <=> Thiamin monophosphate + Orthophosphate (R00615, EC 3.6.1.-). Catalysed by ribosome biogenesis GTPase / thiamine phosphate phosphatase: CY96_09115, CY96_18385.
  Thiamin diphosphate <=> Thiamin triphosphate. Thiamin diphosphate + ADP <=> Thiamin triphosphate + AMP (R11319, EC 2.7.4.3). Catalysed by adenylate kinase: CY96_27265.
  1-Phosphatidyl-D-myo-inositol <=> Inositol 1-phosphate. 1-Phosphatidyl-D-myo-inositol + H2O <=> Inositol 1-phosphate + 1,2-Diacyl-sn-glycerol (R03332, EC 3.1.4.3, 4.6.1.13). Catalysed by phospholipase C: CY96_02515; 1-phosphatidylinositol phosphodiesterase: CY96_17890, CY96_29345.
  Inositol 1-phosphate <=> myo-Inositol. Inositol 1-phosphate + H2O <=> myo-Inositol + Orthophosphate (R01185, EC 3.1.3.25). Catalysed by myo-inositol-1(or 4)-monophosphatase: CY96_18870.
  Links Menaquinol and Menaquinone. 2 Menaquinol + Oxygen + n H+ <=> 2 Menaquinone + 2 H2O + n H+ (R09492, EC 7.1.1.5). Catalysed by cytochrome aa3-600 menaquinol oxidase subunit II: CY96_02660; cytochrome aa3-600 menaquinol oxidase subunit I: CY96_02655; cytochrome aa3-600 menaquinol oxidase subunit III: CY96_02650; cytochrome aa3-600 menaquinol oxidase subunit IV: CY96_02645.
  Menaquinone <=> Menaquinol. Menaquinone + H+ + NADH <=> Menaquinol + NAD+ (R02964, EC 1.6.5.2). Catalysed by NAD(P)H dehydrogenase (quinone): CY96_23985.
  2-Polyprenyl-6-methoxy-1,4-benzoquinone <=> 2-Polyprenyl-3-methyl-6-methoxy-1,4-benzoquinone. 2-Polyprenyl-6-methoxy-1,4-benzoquinone + S-Adenosyl-L-methionine <=> 2-Polyprenyl-3-methyl-6-methoxy-1,4-benzoquinone + S-Adenosyl-L-homocysteine (R08774). Catalysed by demethylmenaquinone methyltransferase / 2-methoxy-6-polyprenyl-1,4-benzoquinol methylase: CY96_06735.
  Links Ubiquinol and Ubiquinone. 2 Ubiquinol + Oxygen + 4 H+ <=> 2 Ubiquinone + 2 H2O + 4 H+ (R11325, EC 7.1.1.7). Catalysed by cytochrome bd ubiquinol oxidase subunit I: CY96_08780, CY96_23160, CY96_25160; cytochrome bd ubiquinol oxidase subunit II: CY96_08785, CY96_18980, CY96_23165, CY96_25165.
  L-Homocysteine <=> Hydrogen sulfide. L-Homocysteine + H2O <=> Hydrogen sulfide + Ammonia + 2-Oxobutanoate (R01283, EC 4.4.1.2). Catalysed by cystathionine gamma-lyase / homocysteine desulfhydrase: CY96_21035.
  meso-2,6-Diaminoheptanedioate <=> UDP-N-acetylmuramoyl-L-alanyl-gamma-D-glutamyl-meso-2,6-diaminopimelate. ATP + UDP-N-acetylmuramoyl-L-alanyl-D-glutamate + meso-2,6-Diaminoheptanedioate <=> ADP + Orthophosphate + UDP-N-acetylmuramoyl-L-alanyl-gamma-D-glutamyl-meso-2,6-diaminopimelate (R02788, EC 6.3.2.13). Catalysed by UDP-N-acetylmuramoyl-L-alanyl-D-glutamate--2,6-diaminopimelate ligase: CY96_18650.
  UDP-N-acetylmuramoyl-L-alanyl-gamma-D-glutamyl-meso-2,6-diaminopimelate <=> UDP-N-acetylmuramoyl-L-alanyl-D-glutamyl-6-carboxy-L-lysyl-D-alanyl-D-alanine. ATP + UDP-N-acetylmuramoyl-L-alanyl-gamma-D-glutamyl-meso-2,6-diaminopimelate + D-Alanyl-D-alanine <=> ADP + Orthophosphate + UDP-N-acetylmuramoyl-L-alanyl-D-glutamyl-6-carboxy-L-lysyl-D-alanyl-D-alanine (R04617, EC 6.3.2.10). Catalysed by UDP-N-acetylmuramoyl-tripeptide--D-alanyl-D-alanine ligase: CY96_00405.
  UDP-N-acetylmuramoyl-L-alanyl-D-glutamyl-6-carboxy-L-lysyl-D-alanyl-D-alanine <=> Undecaprenyl-diphospho-N-acetylmuramoyl-L-alanyl-D-glutamyl-meso-2,6-diaminopimeloyl-D-alanyl-D-alanine. UDP-N-acetylmuramoyl-L-alanyl-D-glutamyl-6-carboxy-L-lysyl-D-alanyl-D-alanine + di-trans,poly-cis-Undecaprenyl phosphate <=> UMP + Undecaprenyl-diphospho-N-acetylmuramoyl-L-alanyl-D-glutamyl-meso-2,6-diaminopimeloyl-D-alanyl-D-alanine (R05630, EC 2.7.8.13). Catalysed by phospho-N-acetylmuramoyl-pentapeptide-transferase: CY96_18645.
  Undecaprenyl-diphospho-N-acetylmuramoyl-L-alanyl-D-glutamyl-meso-2,6-diaminopimeloyl-D-alanyl-D-alanine <=> Undecaprenyl-diphospho-N-acetylmuramoyl-(N-acetylglucosamine)-L-alanyl-D-glutamyl-meso-2,6-diaminopimeloyl-D-alanyl-D-alanine. Undecaprenyl-diphospho-N-acetylmuramoyl-L-alanyl-D-glutamyl-meso-2,6-diaminopimeloyl-D-alanyl-D-alanine + UDP-N-acetyl-alpha-D-glucosamine <=> Undecaprenyl-diphospho-N-acetylmuramoyl-(N-acetylglucosamine)-L-alanyl-D-glutamyl-meso-2,6-diaminopimeloyl-D-alanyl-D-alanine + UDP (R05032, EC 2.4.1.227). Catalysed by UDP-N-acetylglucosamine--N-acetylmuramyl-(pentapeptide) pyrophosphoryl-undecaprenol N-acetylglucosamine transferase: CY96_17840, CY96_18630, CY96_20440.
  Sucrose <=> D-Glucose + D-Fructose. Sucrose + H2O <=> D-Fructose + D-Glucose (R00801, EC 3.2.1.10, 3.2.1.20, 3.2.1.26). Catalysed by oligo-1,6-glucosidase: CY96_19160; alpha-glucosidase: CY96_01230; beta-fructofuranosidase: CY96_03020.
  alpha,alpha'-Trehalose 6-phosphate <=> D-Glucose. H2O + alpha,alpha'-Trehalose 6-phosphate <=> D-Glucose + D-Glucose 6-phosphate (R00837, EC 3.2.1.93). Catalysed by trehalose-6-phosphate hydrolase: CY96_02320.
  Cellulose <=> Cellodextrin. Cellulose + H2O <=> Cellulose + Cellodextrin (R11307, EC 3.2.1.4). Catalysed by endoglucanase: CY96_16600.
  Cellodextrin <=> Cellobiose (R11308, EC 3.2.1.4). Catalysed by endoglucanase: CY96_16600.
  D-Glucuronolactone <=> D-Glucarate. D-Glucuronolactone + NAD+ + 2 H2O <=> D-Glucarate + NADH + H+ (R02957, EC 1.2.1.3). Catalysed by aldehyde dehydrogenase (NAD+): CY96_05595, CY96_12925, CY96_16765.
  O-Succinyl-L-homoserine <=> 2-Oxobutanoate. O-Succinyl-L-homoserine + H2O <=> 2-Oxobutanoate + Succinate + Ammonia (R00999, EC 2.5.1.48). Catalysed by cystathionine gamma-synthase: CY96_20460.
  O-Succinyl-L-homoserine <=> L-Homocysteine. O-Succinyl-L-homoserine + Hydrogen sulfide <=> L-Homocysteine + Succinate (R01288, EC 2.5.1.48). Catalysed by cystathionine gamma-synthase: CY96_20460.
  Indole-3-acetaldehyde <=> Indole-3-acetate. Indole-3-acetaldehyde + NAD+ + H2O <=> Indole-3-acetate + NADH + H+ (R02678, EC 1.2.1.3). Catalysed by aldehyde dehydrogenase (NAD+): CY96_05595, CY96_12925, CY96_16765.
  L-Tryptophan <=> Indolepyruvate. L-Tryptophan + H2O + Oxygen <=> Indolepyruvate + Ammonia + Hydrogen peroxide (R00677, EC 1.4.3.2). Catalysed by L-amino-acid oxidase: CY96_08710, CY96_09165.
  (Indol-3-yl)acetamide <=> Indole-3-acetate. (Indol-3-yl)acetamide + H2O <=> Indole-3-acetate + Ammonia (R03096, EC 3.5.1.4). Catalysed by amidase: CY96_08695, CY96_09370, CY96_11750.
  L-Formylkynurenine <=> Formylanthranilate. L-Formylkynurenine + H2O <=> Formylanthranilate + L-Alanine (R03936, EC 3.7.1.3). Catalysed by kynureninase: CY96_12550.
  Formylanthranilate <=> Anthranilate. Formylanthranilate + H2O <=> Formate + Anthranilate (R00988, EC 3.5.1.9). Catalysed by arylformamidase: CY96_12545.
  Anthranilate <=> L-Kynurenine. L-Kynurenine + H2O <=> Anthranilate + L-Alanine (R00987, EC 3.7.1.3). Catalysed by kynureninase: CY96_12550.
  3-Hydroxyanthranilate <=> Cinnavalininate. 2 3-Hydroxyanthranilate + 4 Oxygen <=> Cinnavalininate + 2 Superoxide + 2 Hydrogen peroxide + 2 H+ (R02670, EC 1.11.1.6). Catalysed by catalase: CY96_03505, CY96_04990, CY96_13890.
  Nicotinate D-ribonucleotide <=> Nicotinate. Nicotinate D-ribonucleotide + Diphosphate + ADP + Orthophosphate <=> Nicotinate + 5-Phospho-alpha-D-ribose 1-diphosphate + ATP + H2O + H+ (R01724, EC 6.3.4.21). Catalysed by nicotinate phosphoribosyltransferase: CY96_02155, CY96_22600.
  Nicotinate D-ribonucleotide <=> Nicotinate D-ribonucleoside. Nicotinate D-ribonucleotide + H2O <=> Nicotinate D-ribonucleoside + Orthophosphate (R03346, EC 3.1.3.5). Catalysed by 5'-nucleotidase: CY96_19595, CY96_24075; 5'-nucleotidase / UDP-sugar diphosphatase: CY96_14560.
  Nicotinate D-ribonucleoside <=> Nicotinate. Nicotinate D-ribonucleoside + Orthophosphate <=> Nicotinate + alpha-D-Ribose 1-phosphate + H+ (R02295, EC 2.4.2.1). Catalysed by purine-nucleoside phosphorylase: CY96_19525; purine-nucleoside phosphorylase: CY96_06485.
  NAD+ <=> NADP+. ATP + NAD+ <=> ADP + NADP+ (R00104, EC 2.7.1.23). Catalysed by NAD+ kinase: ppnK (CY96_05220), ppnK (CY96_22355).
  NAD+ <=> Nicotinamide. NAD+ + Histone N6-acetyl-L-lysine + H2O <=> Nicotinamide + Histone-L-lysine + O-Acetyl-ADP-ribose + H+ (R10633, EC 2.3.1.286). Catalysed by NAD-dependent protein deacetylase/lipoamidase: CY96_14175.
  NAD+ <=> Nicotinamide. NAD+ + Protein N6-acetyl-L-lysine + H2O <=> Nicotinamide + Protein lysine + O-Acetyl-ADP-ribose + H+ (R10634, EC 2.3.1.286). Catalysed by NAD-dependent protein deacetylase/lipoamidase: CY96_14175.
  dGDP <=> dGTP. dGTP + Pyruvate <=> dGDP + Phosphoenolpyruvate (R01858, EC 2.7.1.40). Catalysed by pyruvate kinase: CY96_15660, CY96_22145.
  dGDP <=> dGMP. ATP + dGMP <=> ADP + dGDP (R02090, EC 2.7.4.8). Catalysed by guanylate kinase: CY96_18435.
  dCDP <=> dCMP. ATP + dCMP <=> ADP + dCDP (R01665, EC 2.7.4.25). Catalysed by CMP/dCMP kinase: CY96_06655.
  4-Methyl-2-oxopentanoate <=> L-Leucine. L-Leucine + H2O + NAD+ <=> 4-Methyl-2-oxopentanoate + Ammonia + NADH + H+ (R01088, EC 1.4.1.9). Catalysed by leucine dehydrogenase: CY96_19915.
  Links Enzyme N6-(lipoyl)lysine + 4-Methyl-2-oxopentanoate and [Dihydrolipoyllysine-residue (2-methylpropanoyl)transferase] S-(3-methylbutanoyl)dihydrolipoyllysine. 4-Methyl-2-oxopentanoate + Enzyme N6-(lipoyl)lysine <=> [Dihydrolipoyllysine-residue (2-methylpropanoyl)transferase] S-(3-methylbutanoyl)dihydrolipoyllysine + CO2 (R01702, EC 1.2.4.4). Catalysed by 2-oxoisovalerate dehydrogenase E1 component subunit alpha: CY96_19900; 2-oxoisovalerate dehydrogenase E1 component subunit beta: CY96_19895.
  L-Alanine <=> Pyruvate. L-Alanine + NAD+ + H2O <=> Pyruvate + Ammonia + NADH + H+ (R00396, EC 1.4.1.1). Catalysed by alanine dehydrogenase: CY96_02130, CY96_22260.
  L-Alanine <=> D-Alanine (R00401, EC 5.1.1.1). Catalysed by alanine racemase: CY96_00435, CY96_09415.
  2,3-Dihydroxytoluene <=> 2-Hydroxy-6-keto-2,4-heptadienoate. 2,3-Dihydroxytoluene + Oxygen <=> 2-Hydroxy-6-keto-2,4-heptadienoate (R04089, EC 1.13.11.2). Catalysed by catechol 2,3-dioxygenase: CY96_16655, CY96_20975.
  Formate <=> CO2. Formate + NAD+ <=> H+ + CO2 + NADH (R00519, EC 1.17.1.9). Catalysed by formate dehydrogenase major subunit: CY96_02115, CY96_16860.
  Formate <=> Oxalate. Oxalate <=> Formate + CO2 (R00522, EC 4.1.1.2). Catalysed by oxalate decarboxylase: CY96_04450.
  L-Citrulline <=> L-Arginine. L-Arginine + H2O <=> L-Citrulline + Ammonia (R00552, EC 3.5.3.6). Catalysed by arginine deiminase: CY96_01195.
  N(omega)-Hydroxyarginine <=> Nitric oxide. 2 N(omega)-Hydroxyarginine + Reduced flavodoxin + 2 Oxygen <=> 2 L-Citrulline + 2 Nitric oxide + Oxidized flavodoxin + 2 H2O (R11713, EC 1.14.14.47). Catalysed by nitric-oxide synthase, bacterial: CY96_26345.
  4-Guanidinobutanamide <=> 4-Guanidinobutanoate. 4-Guanidinobutanamide + H2O <=> 4-Guanidinobutanoate + Ammonia (R03180, EC 3.5.1.4). Catalysed by amidase: CY96_08695, CY96_09370, CY96_11750.
  L-Arginine <=> D-Arginine (R00567, EC 5.1.1.10). Catalysed by amino-acid racemase: CY96_10015, CY96_22920.
  D-Arginine <=> 5-Guanidino-2-oxopentanoate. D-Arginine + 2-Oxo acid <=> 5-Guanidino-2-oxopentanoate + D-Amino acid (R02924, EC 2.6.1.21). Catalysed by D-alanine transaminase: CY96_10175, CY96_25210.
  L-Arginine <=> N(omega)-Hydroxyarginine. 2 L-Arginine + 2 Reduced flavodoxin + 2 Oxygen <=> 2 N(omega)-Hydroxyarginine + 2 Oxidized flavodoxin + 2 H2O (R11712, EC 1.14.14.47). Catalysed by nitric-oxide synthase, bacterial: CY96_26345.
  L-Citrulline <=> L-Arginine. 2 L-Arginine + 3 Reduced flavodoxin + 4 Oxygen <=> 2 L-Citrulline + 2 Nitric oxide + 3 Oxidized flavodoxin + 4 H2O (R11711, EC 1.14.14.47). Catalysed by nitric-oxide synthase, bacterial: CY96_26345.
  Indole <=> L-Tryptophan. L-Serine + Indole <=> L-Tryptophan + H2O (R00674, EC 4.2.1.20). Catalysed by tryptophan synthase alpha chain: CY96_05415; tryptophan synthase beta chain: CY96_05410.
  Pyridoxamine phosphate <=> Pyridoxamine. ATP + Pyridoxamine <=> ADP + Pyridoxamine phosphate (R02493, EC 2.7.1.35). Catalysed by pyridoxine kinase: CY96_26190.
  D-Glucono-1,5-lactone <=> beta-D-Glucose. beta-D-Glucose + NAD+ <=> D-Glucono-1,5-lactone + NADH + H+ (R01520, EC 1.1.1.47). Catalysed by glucose 1-dehydrogenase: CY96_22740, CY96_29465.
  D-Glucono-1,5-lactone <=> beta-D-Glucose. beta-D-Glucose + NADP+ <=> D-Glucono-1,5-lactone + NADPH + H+ (R01521, EC 1.1.1.47). Catalysed by glucose 1-dehydrogenase: CY96_22740, CY96_29465.
  D-Gluconic acid <=> 6-Phospho-D-gluconate. ATP + D-Gluconic acid <=> ADP + 6-Phospho-D-gluconate (R01737, EC 2.7.1.12). Catalysed by gluconokinase: CY96_10245, CY96_15890.
  2-Dehydro-3-deoxy-D-gluconate <=> (4S)-4,6-Dihydroxy-2,5-dioxohexanoate. 2-Dehydro-3-deoxy-D-gluconate + NAD+ <=> (4S)-4,6-Dihydroxy-2,5-dioxohexanoate + NADH + H+ (R01542, EC 1.1.1.127). Catalysed by 2-dehydro-3-deoxy-D-gluconate 5-dehydrogenase: CY96_17745.
  O-Phospho-L-serine <=> L-Cysteine. O-Phospho-L-serine + Hydrogen sulfide <=> L-Cysteine + Orthophosphate (R07274, EC 2.5.1.47). Catalysed by cysteine synthase: CY96_08300, CY96_26940.
  Thiamine <=> 5-(2-Hydroxyethyl)-4-methylthiazole + 4-Amino-5-hydroxymethyl-2-methylpyrimidine. Thiamine + H2O <=> 4-Amino-5-hydroxymethyl-2-methylpyrimidine + 5-(2-Hydroxyethyl)-4-methylthiazole + H+ (R02133, EC 3.5.99.2). Catalysed by thiaminase (transcriptional activator TenA): CY96_02880, CY96_11815.
  N-Formyl-4-amino-5-aminomethyl-2-methylpyrimidine <=> 4-Amino-5-aminomethyl-2-methylpyrimidine. N-Formyl-4-amino-5-aminomethyl-2-methylpyrimidine + H2O <=> 4-Amino-5-aminomethyl-2-methylpyrimidine + Formate (R11313, EC 3.5.1.-). Catalysed by formylaminopyrimidine deformylase: CY96_01535.
  4-Amino-5-aminomethyl-2-methylpyrimidine <=> 4-Amino-5-hydroxymethyl-2-methylpyrimidine. 4-Amino-5-aminomethyl-2-methylpyrimidine + H2O <=> 4-Amino-5-hydroxymethyl-2-methylpyrimidine + Ammonia (R09993, EC 3.5.99.2). Catalysed by thiaminase (transcriptional activator TenA): CY96_02880, CY96_11815.
  Tryptamine <=> Indole-3-acetaldehyde. Tryptamine + H2O + Oxygen <=> Indole-3-acetaldehyde + Ammonia + Hydrogen peroxide (R02173, EC 1.4.3.4). Catalysed by monoamine oxidase: CY96_08710, CY96_09165.
  Thymine <=> Thymidine. Thymidine + Orthophosphate <=> Thymine + 2-Deoxy-D-ribose 1-phosphate (R01570, EC 2.4.2.2). Catalysed by pyrimidine-nucleoside phosphorylase: deoA.
  Thymidine <=> dTMP. ATP + Thymidine <=> ADP + dTMP (R01567, EC 2.7.1.21). Catalysed by thymidine kinase: CY96_25765.
  dTTP <=> dTMP. dTTP + H2O <=> dTMP + Diphosphate (R11323, EC 3.6.1.-). Catalysed by nucleoside triphosphate pyrophosphatase: CY96_21455.
  Thymidine <=> dTMP. dTMP + H2O <=> Thymidine + Orthophosphate (R01569, EC 3.1.3.5). Catalysed by 5'-nucleotidase: CY96_19595, CY96_24075; 5'-nucleotidase / UDP-sugar diphosphatase: CY96_14560.
  7,8-Diaminononanoate <=> 8-Amino-7-(carboxyamino)nonanoate. 7,8-Diaminononanoate + CO2 <=> 8-Amino-7-(carboxyamino)nonanoate (R12933, EC 6.3.3.3). Catalysed by dethiobiotin synthetase: CY96_19685.
  3-Hydroxypimeloyl-CoA <=> 3-Oxopimeloyl-CoA. 3-Hydroxypimeloyl-CoA + NAD+ <=> 3-Oxopimeloyl-CoA + NADH + H+ (R05305, EC 1.1.1.35). Catalysed by 3-hydroxyacyl-CoA dehydrogenase: CY96_24200.
  3-Oxopimeloyl-CoA <=> Glutaryl-CoA. 3-Oxopimeloyl-CoA + CoA <=> Glutaryl-CoA + Acetyl-CoA (R05586, EC 2.3.1.16). Catalysed by acetyl-CoA acyltransferase: CY96_24195.
  Biotin <=> Biotinyl-5'-AMP. ATP + Biotin <=> Diphosphate + Biotinyl-5'-AMP (R01074, EC 6.3.4.15). Catalysed by BirA family transcriptional regulator, biotin operon repressor / biotin---[acetyl-CoA-carboxylase] ligase: CY96_06855.
  Biotinyl-5'-AMP <=> Holo-[carboxylase]. Biotinyl-5'-AMP + Apo-[carboxylase] <=> AMP + Holo-[carboxylase] (R05145, EC 6.3.4.15). Catalysed by BirA family transcriptional regulator, biotin operon repressor / biotin---[acetyl-CoA-carboxylase] ligase: CY96_06855.
  HCO3- <=> CO2. HCO3- + H+ <=> CO2 + H2O (R10092, EC 4.2.1.1). Catalysed by carbonic anhydrase: CY96_23155, CY96_27720.
  Starch <=> Dextrin. Starch <=> Dextrin + Maltose (R02112, EC 3.2.1.1, 3.2.1.133). Catalysed by alpha-amylase: CY96_16385; cyclomaltodextrinase / maltogenic alpha-amylase / neopullulanase: CY96_19155.
  Starch <=> Cyclomaltodextrin (R11260, EC 2.4.1.19). Catalysed by cyclomaltodextrin glucanotransferase: CY96_29305.
  Cyclomaltodextrin <=> Maltodextrin. Cyclomaltodextrin + H2O <=> Maltodextrin (R03122, EC 3.2.1.54). Catalysed by cyclomaltodextrinase / maltogenic alpha-amylase / neopullulanase: CY96_19155.
  Maltodextrin <=> Maltose. Maltodextrin + H2O <=> Maltose (R11262, EC 3.2.1.1, 3.2.1.133). Catalysed by alpha-amylase: CY96_16385; cyclomaltodextrinase / maltogenic alpha-amylase / neopullulanase: CY96_19155.
  Maltose <=> D-Glucose. Maltose + H2O <=> 2 D-Glucose (R00028, EC 3.2.1.20). Catalysed by alpha-glucosidase: CY96_01230.
  S-Adenosyl-L-homocysteine <=> S-Inosyl-L-homocysteine. S-Adenosyl-L-homocysteine + H2O <=> S-Inosyl-L-homocysteine + Ammonia (R00193, EC 3.5.4.28). Catalysed by 5-methylthioadenosine/S-adenosylhomocysteine deaminase: CY96_08455.
  Tetrahydrobiopterin <=> 4a-Hydroxytetrahydrobiopterin. L-Phenylalanine + Tetrahydrobiopterin + Oxygen <=> L-Tyrosine + 4a-Hydroxytetrahydrobiopterin (R07211, EC 1.14.16.1). Catalysed by phenylalanine-4-hydroxylase: CY96_20965.
  4a-Hydroxytetrahydrobiopterin <=> Dihydrobiopterin. 4a-Hydroxytetrahydrobiopterin <=> Dihydrobiopterin + H2O (R04734, EC 4.2.1.96). Catalysed by 4a-hydroxytetrahydrobiopterin dehydratase: CY96_20970.
  Tetrahydrobiopterin <=> 7,8-Dihydrobiopterin. Tetrahydrobiopterin + NADP+ <=> 7,8-Dihydrobiopterin + NADPH + H+ (R11765, EC 1.5.1.3). Catalysed by dihydrofolate reductase: CY96_10090.
  Tyramine <=> 4-Hydroxyphenylacetaldehyde. Tyramine + H2O + Oxygen <=> 4-Hydroxyphenylacetaldehyde + Ammonia + Hydrogen peroxide (R02382, EC 1.4.3.4). Catalysed by monoamine oxidase: CY96_08710, CY96_09165.
  L-2,4-Diaminobutanoate <=> 1,3-Diaminopropane. L-2,4-Diaminobutanoate <=> 1,3-Diaminopropane + CO2 (R07650, EC 4.1.1.86). Catalysed by L-2,4-diaminobutyrate decarboxylase: CY96_29745.
  N-Acylsphingosine <=> Sphingomyelin. Sphingomyelin + H2O <=> N-Acylsphingosine + Choline phosphate (R02541, EC 3.1.4.12). Catalysed by sphingomyelin phosphodiesterase: CY96_02520.
  Reduced FMN <=> FMN. Reduced FMN + NADP+ <=> FMN + NADPH + H+ (R05706, EC 1.5.1.38). Catalysed by FMN reductase (NADPH): CY96_07260.
  S-(Hydroxymethyl)glutathione <=> S-Formylglutathione. S-(Hydroxymethyl)glutathione + NAD+ <=> S-Formylglutathione + NADH + H+ (R06983, EC 1.1.1.284). Catalysed by S-(hydroxymethyl)glutathione dehydrogenase / alcohol dehydrogenase: CY96_14370.
  Molybdoenzyme molybdenum cofactor <=> Guanylyl molybdenum cofactor. Molybdoenzyme molybdenum cofactor + GTP <=> Guanylyl molybdenum cofactor + Diphosphate (R11581, EC 2.7.7.77). Catalysed by molybdenum cofactor guanylyltransferase: CY96_22970.
  Dopamine <=> 3,4-Dihydroxyphenylacetaldehyde. Dopamine + H2O + Oxygen <=> 3,4-Dihydroxyphenylacetaldehyde + Ammonia + Hydrogen peroxide (R04300, EC 1.4.3.4). Catalysed by monoamine oxidase: CY96_08710, CY96_09165.
  3-Methoxytyramine <=> 3-Methoxy-4-hydroxyphenylacetaldehyde. 3-Methoxytyramine + H2O + Oxygen <=> 3-Methoxy-4-hydroxyphenylacetaldehyde + Hydrogen peroxide + Ammonia (R04890, EC 1.4.3.4). Catalysed by monoamine oxidase: CY96_08710, CY96_09165.
  5-Oxoproline <=> L-Glutamate. ATP + 5-Oxoproline + 2 H2O <=> ADP + Orthophosphate + L-Glutamate (R00251, EC 3.5.2.9). Catalysed by 5-oxoprolinase (ATP-hydrolysing) subunit A: CY96_14195.
  Propanoate <=> Propanoyl-CoA. ATP + Propanoate + CoA <=> AMP + Diphosphate + Propanoyl-CoA (R00925, EC 6.2.1.1). Catalysed by acetyl-CoA synthetase: CY96_11510, CY96_22370, CY96_22485.
  Propanoate <=> Propanoyl phosphate. ATP + Propanoate <=> ADP + Propanoyl phosphate (R01353, EC 2.7.2.1). Catalysed by acetate kinase: CY96_22330.
  D-Tagatose 6-phosphate <=> D-Tagatose 1,6-bisphosphate. D-Tagatose 6-phosphate + ATP <=> D-Tagatose 1,6-bisphosphate + ADP (R03236, EC 2.7.1.11). Catalysed by 6-phosphofructokinase 1: CY96_22150.
  D-Tagatose 6-phosphate <=> D-Tagatose 1,6-bisphosphate. CTP + D-Tagatose 6-phosphate <=> CDP + D-Tagatose 1,6-bisphosphate (R03237, EC 2.7.1.11). Catalysed by 6-phosphofructokinase 1: CY96_22150.
  D-Tagatose 6-phosphate <=> D-Tagatose 1,6-bisphosphate. UTP + D-Tagatose 6-phosphate <=> UDP + D-Tagatose 1,6-bisphosphate (R03238, EC 2.7.1.11). Catalysed by 6-phosphofructokinase 1: CY96_22150.
  D-Tagatose 6-phosphate <=> D-Tagatose 1,6-bisphosphate. ITP + D-Tagatose 6-phosphate <=> IDP + D-Tagatose 1,6-bisphosphate (R03239, EC 2.7.1.11). Catalysed by 6-phosphofructokinase 1: CY96_22150.
  myo-Inositol 4-phosphate <=> myo-Inositol. myo-Inositol 4-phosphate + H2O <=> myo-Inositol + Orthophosphate (R01186, EC 3.1.3.25). Catalysed by myo-inositol-1(or 4)-monophosphatase: CY96_18870.
  4-Aminobutyraldehyde <=> 4-Aminobutanoate. 4-Aminobutyraldehyde + NADP+ + H2O <=> 4-Aminobutanoate + NADPH + H+ (R01986, EC 1.2.1.3). Catalysed by aldehyde dehydrogenase (NAD+): CY96_05595, CY96_12925, CY96_16765.
  4-Aminobutyraldehyde <=> 4-Aminobutanoate. 4-Aminobutyraldehyde + NAD+ + H2O <=> 4-Aminobutanoate + NADH + H+ (R02549, EC 1.2.1.3). Catalysed by aldehyde dehydrogenase (NAD+): CY96_05595, CY96_12925, CY96_16765.
  Putrescine <=> N-Acetylputrescine. Acetyl-CoA + Putrescine <=> CoA + N-Acetylputrescine (R01154, EC 2.3.1.57). Catalysed by diamine N-acetyltransferase: CY96_09185, CY96_12165, CY96_22990, CY96_24570.
  5-Hydroxy-N-formylkynurenine <=> 5-Hydroxykynurenine. 5-Hydroxy-N-formylkynurenine + H2O <=> 5-Hydroxykynurenine + Formate (R04911, EC 3.5.1.9). Catalysed by arylformamidase: CY96_12545.
  L-Noradrenaline <=> 3,4-Dihydroxymandelaldehyde. L-Noradrenaline + H2O + Oxygen <=> 3,4-Dihydroxymandelaldehyde + Ammonia + Hydrogen peroxide (R02532, EC 1.4.3.4). Catalysed by monoamine oxidase: CY96_08710, CY96_09165.
  3,4-Dihydroxymandelaldehyde <=> L-Adrenaline. L-Adrenaline + H2O + Oxygen <=> 3,4-Dihydroxymandelaldehyde + Methylamine + Hydrogen peroxide (R02919, EC 1.4.3.4). Catalysed by monoamine oxidase: CY96_08710, CY96_09165.
  L-Metanephrine <=> 3-Methoxy-4-hydroxyphenylglycolaldehyde. L-Metanephrine + H2O + Oxygen <=> 3-Methoxy-4-hydroxyphenylglycolaldehyde + Hydrogen peroxide + Methylamine (R04894, EC 1.4.3.4). Catalysed by monoamine oxidase: CY96_08710, CY96_09165.
  3,4-Dihydroxymandelaldehyde <=> 3,4-Dihydroxyphenylethyleneglycol. 3,4-Dihydroxyphenylethyleneglycol + NAD+ <=> 3,4-Dihydroxymandelaldehyde + NADH + H+ (R04880, EC 1.1.1.1). Catalysed by alcohol dehydrogenase: CY96_11705; S-(hydroxymethyl)glutathione dehydrogenase / alcohol dehydrogenase: CY96_14370; acetaldehyde dehydrogenase / alcohol dehydrogenase: CY96_21030; alcohol dehydrogenase, propanol-preferring: adhP.
  L-Normetanephrine <=> 3-Methoxy-4-hydroxyphenylglycolaldehyde. L-Normetanephrine + H2O + Oxygen <=> 3-Methoxy-4-hydroxyphenylglycolaldehyde + Ammonia + Hydrogen peroxide (R04893, EC 1.4.3.4). Catalysed by monoamine oxidase: CY96_08710, CY96_09165.
  L-Glutamate 5-semialdehyde <=> L-Glutamate. L-Glutamate 5-semialdehyde + NAD+ + H2O <=> L-Glutamate + NADH + H+ (R00245, EC 1.2.1.88). Catalysed by 1-pyrroline-5-carboxylate dehydrogenase: CY96_00880.
  3'-Phosphoadenylyl sulfate <=> Adenylyl sulfate. 3'-Phosphoadenylyl sulfate + H2O <=> Adenylyl sulfate + Orthophosphate (R00508, EC 3.1.3.7). Catalysed by bifunctional oligoribonuclease and PAP phosphatase NrnA: CY96_22190.
  Raffinose <=> Melibiose. Raffinose + H2O <=> Melibiose + D-Fructose (R02410, EC 3.2.1.26). Catalysed by beta-fructofuranosidase: CY96_03020.
  Stachyose <=> D-Gal alpha 1->6D-Gal alpha 1->6D-Glucose. Stachyose + H2O <=> D-Gal alpha 1->6D-Gal alpha 1->6D-Glucose + D-Fructose (R03635, EC 3.2.1.26). Catalysed by beta-fructofuranosidase: CY96_03020.
  sn-Glycerol 3-phosphate <=> Glycerone phosphate. sn-Glycerol 3-phosphate + NAD+ <=> Glycerone phosphate + NADH + H+ (R00842, EC 1.1.1.94). Catalysed by glycerol-3-phosphate dehydrogenase (NAD(P)+): CY96_06695.
  sn-Glycerol 3-phosphate <=> Glycerone phosphate. sn-Glycerol 3-phosphate + NADP+ <=> Glycerone phosphate + NADPH + H+ (R00844, EC 1.1.1.94). Catalysed by glycerol-3-phosphate dehydrogenase (NAD(P)+): CY96_06695.
  sn-Glycerol 3-phosphate <=> Glycerol. ATP + Glycerol <=> ADP + sn-Glycerol 3-phosphate (R00847, EC 2.7.1.30). Catalysed by glycerol kinase: glpK (CY96_04470).
  sn-Glycerol 3-phosphate <=> Glycerone phosphate. sn-Glycerol 3-phosphate + FAD <=> Glycerone phosphate + FADH2 (R00848, EC 1.1.5.3). Catalysed by glycerol-3-phosphate dehydrogenase: CY96_04475.
  sn-Glycerol 3-phosphate <=> 1-Acyl-sn-glycerol 3-phosphate. Acyl phosphate + sn-Glycerol 3-phosphate <=> 1-Acyl-sn-glycerol 3-phosphate + Orthophosphate (R12241, EC 2.3.1.275). Catalysed by acyl phosphate:glycerol-3-phosphate acyltransferase: CY96_17005.
  1,2-Diacyl-sn-glycerol <=> Phosphatidate. ATP + 1,2-Diacyl-sn-glycerol <=> ADP + Phosphatidate (R02240, EC 2.7.1.107). Catalysed by diacylglycerol kinase (ATP): CY96_00940.
  1,2-Diacyl-sn-glycerol <=> 3-D-Glucosyl-1,2-diacylglycerol. UDP-glucose + 1,2-Diacyl-sn-glycerol <=> UDP + 3-D-Glucosyl-1,2-diacylglycerol (R02689, EC 2.4.1.315). Catalysed by processive 1,2-diacylglycerol beta-glucosyltransferase: CY96_01620.
  3-D-Glucosyl-1,2-diacylglycerol <=> Diglucosyldiacylglycerol. 3-D-Glucosyl-1,2-diacylglycerol + UDP-glucose <=> Diglucosyldiacylglycerol + UDP (R04377, EC 2.4.1.315). Catalysed by processive 1,2-diacylglycerol beta-glucosyltransferase: CY96_01620.
  Diglucosyldiacylglycerol <=> Glycerophosphoglycoglycerolipid. Phosphatidylglycerol + Diglucosyldiacylglycerol <=> 1,2-Diacyl-sn-glycerol + Glycerophosphoglycoglycerolipid (R05081, EC 2.7.8.20). Catalysed by lipoteichoic acid synthase: CY96_06255, CY96_13505, CY96_17910, CY96_25200.
  alpha-Kojibiosyldiacylglycerol <=> Glycerophosphoglycoglycerolipid. Phosphatidylglycerol + alpha-Kojibiosyldiacylglycerol <=> 1,2-Diacyl-sn-glycerol + Glycerophosphoglycoglycerolipid (R10849, EC 2.7.8.20). Catalysed by lipoteichoic acid synthase: CY96_06255, CY96_13505, CY96_17910, CY96_25200.
  N-Acetyl-D-glucosamine 6-phosphate <=> D-Glucosamine 6-phosphate. N-Acetyl-D-glucosamine 6-phosphate + H2O <=> D-Glucosamine 6-phosphate + Acetate (R02059, EC 3.5.1.25). Catalysed by N-acetylglucosamine-6-phosphate deacetylase: CY96_19365.
  N-Acetyl-D-glucosamine 6-phosphate <=> N-Acetylmuramic acid 6-phosphate. (R)-Lactate + N-Acetyl-D-glucosamine 6-phosphate <=> N-Acetylmuramic acid 6-phosphate + H2O (R08555, EC 4.2.1.126). Catalysed by N-acetylmuramic acid 6-phosphate etherase: murQ (CY96_03335).
  3-(Methylthio)propanoate <=> 1,2-Dihydroxy-5-(methylthio)pent-1-en-3-one. 1,2-Dihydroxy-5-(methylthio)pent-1-en-3-one + Oxygen <=> 3-(Methylthio)propanoate + Formate + CO (R07363, EC 1.13.11.53). Catalysed by 1,2-dihydroxy-3-keto-5-methylthiopentene dioxygenase: CY96_19285.
  5-Dehydro-4-deoxy-D-glucuronate <=> (4S)-4,6-Dihydroxy-2,5-dioxohexanoate (R04383, EC 5.3.1.17). Catalysed by 4-deoxy-L-threo-5-hexosulose-uronate ketol-isomerase: CY96_17750.
  CDP-diacylglycerol <=> Phosphatidylglycerophosphate. CDP-diacylglycerol + sn-Glycerol 3-phosphate <=> CMP + Phosphatidylglycerophosphate (R01801, EC 2.7.8.5). Catalysed by CDP-diacylglycerol---glycerol-3-phosphate 3-phosphatidyltransferase: CY96_17990.
  Cardiolipin <=> Phosphatidylglycerol. 2 Phosphatidylglycerol <=> Cardiolipin + Glycerol (R07390, EC 2.7.8.-). Catalysed by cardiolipin synthase A/B: CY96_02290, CY96_05175, CY96_08165, CY96_09290, CY96_25860.
  D-Glucose 6-phosphate <=> D-Glucose. ATP + D-Glucose <=> ADP + D-Glucose 6-phosphate (R00299, EC 2.7.1.2). Catalysed by glucokinase: CY96_20495.
  D-Glucose 6-phosphate <=> D-Fructose 6-phosphate (R00771, EC 5.3.1.9). Catalysed by glucose-6-phosphate isomerase: CY96_23665.
  D-Ornithine <=> 5-Amino-2-oxopentanoic acid. D-Ornithine + 2-Oxo acid <=> 5-Amino-2-oxopentanoic acid + D-Amino acid (R02459, EC 2.6.1.21). Catalysed by D-alanine transaminase: CY96_10175, CY96_25210.
  Cys-Gly <=> Glycine + L-Cysteine. Cys-Gly + H2O <=> L-Cysteine + Glycine (R00899, EC 3.4.11.1, 3.4.13.-). Catalysed by leucyl aminopeptidase: CY96_23780; dipeptidase D: CY96_11200.
  R-S-Cysteinylglycine <=> S-Substituted L-cysteine. R-S-Cysteinylglycine + H2O <=> S-Substituted L-cysteine + Glycine (R04951, EC 3.4.11.1, 3.4.13.-). Catalysed by leucyl aminopeptidase: CY96_23780; dipeptidase D: CY96_11200.
  Glutathione disulfide <=> Glutathione. Hydrogen peroxide + 2 Glutathione <=> Glutathione disulfide + 2 H2O (R00274, EC 1.11.1.9). Catalysed by glutathione peroxidase: CY96_09695.
